One subsystem of Model Exported from COBRA Toolbox (hongzhonglu/yeast_GEM_multi_omics_analysis), a genome-scale metabolic model of Saccharomyces cerevisiae S288C: 34 reactions.

- ergosterol (s_0666) <=> ergosterol (s_0669) in the cytoplasm. ergosterol transport, no gene assigned.
- H+ (s_0794) <=> H+ (s_0798) in the cytoplasm. H+ diffusion, no gene assigned.
- CoA (s_0529) <=> CoA (s_0531) in the cytoplasm. coenzyme A: cytoplasm to LP, no gene assigned. MetaNetX ID curated (PR #220)
- palmitate (s_1286) <=> palmitate (s_2846) in the cytoplasm. hexadecanoate (n-C16:0) transport, cytoplasm-lipid particle, no gene assigned.
- palmitoleate (s_1293) <=> palmitoleate (s_2848) in the cytoplasm. hexadecenoate (n-C16:1) transport, cytoplasm-lipid particle, no gene assigned.
- stearate (s_1449) <=> stearate (s_2850) in the cytoplasm. octadecanoate (n-C18:0) transport, cytoplasm-lipid particle, no gene assigned.
- oleate (s_1260) <=> oleate (s_2852) in the cytoplasm. octadecenoate (n-C18:1) transport, cytoplasm-lipid particle, no gene assigned.
- lauroyl-CoA (s_1073) <=> lauroyl-CoA (s_2843) in the cytoplasm. lauroyl-CoA transport, cytoplasm-lipid particle, no gene assigned.
- myristoyl-CoA (s_1176) <=> myristoyl-CoA (s_2845) in the cytoplasm. myristoyl-CoA transport, cytoplasm-lipid particle, no gene assigned.
- palmitoyl-CoA (s_1302) <=> palmitoyl-CoA (s_2847) in the cytoplasm. palmitoyl-CoA transport, cytoplasm-lipid particle, no gene assigned.
- palmitoleoyl-CoA(4-) (s_2877) <=> palmitoleoyl-CoA(4-) (s_2849) in the cytoplasm. palmitoleoyl-CoA transport, cytoplasm-lipid particle, no gene assigned.
- stearoyl-CoA (s_1454) <=> stearoyl-CoA (s_2851) in the cytoplasm. stearoyl-CoA transport, cytoplasm-lipid particle, no gene assigned.
- oleoyl-CoA (s_1262) <=> oleoyl-CoA (s_2853) in the cytoplasm. oleoyl-CoA transport, cytoplasm-lipid particle, no gene assigned.
- glycerol 3-phosphate (s_0767) <=> glycerol 3-phosphate (s_0769) in the cytoplasm. glycerol 3-phosphate transport, cytoplasm-lipid particle, no gene assigned.
- dihydroxyacetone phosphate (s_0629) <=> dihydroxyacetone phosphate (s_0631) in the cytoplasm. dihydroxyacetone phosphate transport, cytoplasm-lipid particle, no gene assigned.
- NADPH (s_1212) <=> NADPH (s_2952) in the cytoplasm. NADPH transport, cytoplasm-lipid particle, no gene assigned.
- NADP(+) (s_1207) <=> NADP(+) (s_2953) in the cytoplasm. NADP(+) transport, cytoplasm-lipid particle, no gene assigned.
- ATP (s_0434) <=> ATP (s_2840) in the cytoplasm. ATP transport, cytoplasm-lipid particle, no gene assigned.
- AMP (s_0423) <=> AMP (s_2842) in the cytoplasm. AMP transport, cytoplasm-lipid particle, no gene assigned.
- diphosphate (s_0633) <=> diphosphate (s_0635) in the cytoplasm. diphosphate transport, cytoplasm-lipid particle, no gene assigned.
- diglyceride (1-16:0, 2-16:1) (s_3497) <=> diglyceride (1-16:0, 2-16:1) (s_3043) in the cytoplasm. diglyceride (1-16:0, 2-16:1) transport, cytoplasm-lipid particle, no gene assigned.
- diglyceride (1-16:1, 2-16:1) (s_3500) <=> diglyceride (1-16:1, 2-16:1) (s_3047) in the cytoplasm. diglyceride (1-16:1, 2-16:1) transport, cytoplasm-lipid particle, no gene assigned.
- diglyceride (1-18:0, 2-16:1) (s_3502) <=> diglyceride (1-18:0, 2-16:1) (s_3051) in the cytoplasm. diglyceride (1-18:0, 2-16:1) transport, cytoplasm-lipid particle, no gene assigned.
- diglyceride (1-18:1, 2-16:1) (s_3504) <=> diglyceride (1-18:1, 2-16:1) (s_3055) in the cytoplasm. diglyceride (1-18:1, 2-16:1) transport, cytoplasm-lipid particle, no gene assigned.
- diglyceride (1-16:0, 2-18:1) (s_3506) <=> diglyceride (1-16:0, 2-18:1) (s_3045) in the cytoplasm. diglyceride (1-16:0, 2-18:1) transport, cytoplasm-lipid particle, no gene assigned.
- diglyceride (1-16:1, 2-18:1) (s_3508) <=> diglyceride (1-16:1, 2-18:1) (s_3049) in the cytoplasm. diglyceride (1-16:1, 2-18:1) transport, cytoplasm-lipid particle, no gene assigned.
- diglyceride (1-18:0, 2-18:1) (s_3510) <=> diglyceride (1-18:0, 2-18:1) (s_3053) in the cytoplasm. diglyceride (1-18:0, 2-18:1) transport, cytoplasm-lipid particle, no gene assigned.
- diglyceride (1-18:1, 2-18:1) (s_3512) <=> diglyceride (1-18:1, 2-18:1) (s_3057) in the cytoplasm. diglyceride (1-18:1, 2-18:1) transport, cytoplasm-lipid particle, no gene assigned.
- H2O (s_0803) <=> H2O (s_3657) in the cytoplasm. H2O transport, cytoplasm-lipid particle, no gene assigned.
- glycerol (s_3684) <=> glycerol (s_0765) in the cytoplasm. glycerol transport, lipid particle-cytoplasm, no gene assigned.
- docosanoyl-CoA (s_2872) <=> docosanoyl-CoA (s_2880) in the cytoplasm. docosanoyl-CoA transport, lipid particle-cytoplasm, no gene assigned.
- tetracosanoyl-CoA (s_2874) <=> tetracosanoyl-CoA (s_1479) in the cytoplasm. tetracosanoyl-CoA transport, lipid particle-cytoplasm, no gene assigned.
- hexacosanoyl-CoA (s_2876) <=> hexacosanoyl-CoA (s_0816) in the cytoplasm. hexacosanoyl-CoA transport, lipid particle-cytoplasm, no gene assigned.
- farnesyl diphosphate (s_0190) <=> farnesyl diphosphate (s_0692) in the cytoplasm. farnesyl diphosphate transport, no gene assigned.

Subsystem: Transport [c, lp]